One subsystem of Model Exported from COBRA Toolbox (hongzhonglu/yeast_GEM_multi_omics_analysis), a genome-scale metabolic model of Saccharomyces cerevisiae S288C: 17 reactions and 15 genes.

- (2R,3S)-3-isopropylmalate + S-adenosyl-L-methionine => 3-hydroxy-2-isopropyl-4-methoxy-4-oxobutanoate + S-adenosyl-L-homocysteine in the cytoplasm. 3-isopropylmalate 3-methyltransferase, encoded by TMT1.
- 3-methyl-2-oxobutanoate + H+ => CO2 + isobutyraldehyde in the cytoplasm. 3-methyl-2-oxobutanoate decarboxylase, encoded by PDC6 or PDC1 or PDC5.
- H+ + isobutyraldehyde + NADH => isobutanol + NAD in the cytoplasm. aldehyde dehydrogenase (isobutyl alcohol, NAD), encoded by ADH5 or SFA1 or ADH1.
- acetyl-CoA + isobutanol => CoA + isobutyl acetate in the cytoplasm. alcohol acetyltransferase (isobutyl alcohol), encoded by ATF2 or ATF1.
- H+ + isobutyraldehyde + NADPH => isobutanol + NADP(+) in the cytoplasm. aldehyde dehydrogenase (isobutyl alcohol, NADP), encoded by ADH7 or ADH6.
- (S)-3-methyl-2-oxopentanoate + H+ => 2-methylbutanal + CO2 in the cytoplasm. 3-methyl-2-oxopentanoate decarboxylase, encoded by THI3 or PDC6 or PDC1 or PDC5.
- 2-methylbutanal + H+ + NADH => 2-methylbutanol + NAD in the cytoplasm. aldehyde dehydrogenase (2-methylbutanol, NAD), encoded by ADH5 or SFA1 or ADH1.
- 2-methylbutanol + acetyl-CoA => 2-methylbutyl acetate + CoA in the cytoplasm. alcohol acetyltransferase (2-methylbutanol), encoded by ATF2 or ATF1.
- 2-methylbutanal + H+ + NADPH => 2-methylbutanol + NADP(+) in the cytoplasm. aldehyde dehydrogenase (2-methylbutanol, NADP), encoded by ADH7 or YPR1 or ADH6.
- acetyl-CoA + ethanol => CoA + ethyl acetate in the cytoplasm. alcohol acetyltransferase (ethanol), encoded by ATF2 or ATF1.
- 2-phenylethanol + acetyl-CoA => CoA + phenethyl acetate in the cytoplasm. alcohol acetyltransferase (phenylethanol alcohol), encoded by ATF2 or ATF1.
- 2-methylbutanal + H+ + NADH => 2-methylbutanol + NAD in the cytoplasm. aldehyde dehydrogenase (2-methylbutanol, NAD), encoded by ADH4 or ADH3.
- 3-methylbutanal + H+ + NADH => isoamylol + NAD in the cytoplasm. aldehyde dehydrogenase (isoamyl alcohol, NAD), encoded by ADH5 or SFA1 or ADH1. MetaNetX ID curated (PR #220)
- acetyl-CoA + isoamylol => CoA + isoamyl acetate in the cytoplasm. alcohol acetyltransferase (isoamyl alcohol), encoded by ATF2 or ATF1.
- 3-methylbutanal + H+ + NADH => isoamylol + NAD in the cytoplasm. aldehyde dehydrogenase (isoamyl alcohol, NAD), encoded by ADH4 or ADH3. MetaNetX ID curated (PR #220)
- 3-methylbutanal + H+ + NADPH => isoamylol + NADP(+) in the cytoplasm. aldehyde dehydrogenase (isoamyl alcohol, NADP), encoded by ADH7 or ADH6. MetaNetX ID curated (PR #220)
- H+ + isobutyraldehyde + NADH => isobutanol + NAD in the cytoplasm. aldehyde dehydrogenase (isobutyl alcohol, NAD), encoded by ADH4 or ADH3.

Genes: TMT1, PDC6, PDC1, PDC5, THI3, ATF2, ATF1, ADH5, SFA1, ADH1, ADH4, ADH3, ADH7, YPR1, ADH6

Subsystem: Complex alcohol metabolism